A KEGG organism pathway
Organism: Porphyromonas gingivalis ATCC 33277 (Prokaryotes > Bacteria > Bacteroidota > Porphyromonas)
Genes are placed on KEGG's reference pathway by orthology. The organism may not use every step.

## Reactions
D-Glucose 1-phosphate => dTDP-glucose. dTTP + D-Glucose 1-phosphate <=> Diphosphate + dTDP-glucose (R02328, EC 2.7.7.24). Catalysed by glucose-1-phosphate thymidylyltransferase: PGN_0546.
dTDP-glucose => dTDP-4-oxo-6-deoxy-D-glucose. dTDP-glucose <=> dTDP-4-oxo-6-deoxy-D-glucose + H2O (R06513, EC 4.2.1.46). Catalysed by dTDP-glucose 4,6-dehydratase: PGN_0549.

This pathway is Acarbose and validamycin biosynthesis - Porphyromonas gingivalis ATCC 33277.
KEGG pathway pgn00525
Class: Metabolism > Biosynthesis of other secondary metabolites
